Monoterpenoid biosynthesis in Listeria monocytogenes serotype 1/2a str. 04-5457
Subsystem of 1196181.4 (emmamglass/PATHGENN), a genome-scale metabolic model of Listeria monocytogenes serotype 1/2a str. 04-5457. It holds 3 reactions and 1 gene.
The model file names no subsystems; reactions are grouped by the subsystem or pathway that their identifiers have in BiGG, VMH, KEGG or MetaCyc, so a group may be only a fragment of its pathway.

- NADPH + O2 + H+ + Limonene → (-)-trans-Carveol + H2O + NADP in the cytosol. (-)-Limonene,NADPH:oxygen oxidoreductase (6-hydroxylating) (EC 1.14.13.48), encoded by ag:AAC25032.
- NADP + (-)-trans-Carveol ⇌ Carvol + NADPH + H+ in the cytosol. Carveol Dehydrogenase (EC 1.1.1.243), encoded by ag:AAC25032.
- NADPH + O2 + H+ + Limonene → Perillyl alcohol + H2O + NADP in the cytosol. (-)-Limonene,NADPH:oxygen oxidoreductase (7-hydroxylating) (EC 1.14.13.49), encoded by ag:AAC25032.